One subsystem of KBase model GCF_000008805.1, a genome-scale metabolic model of Neisseria meningitidis MC58: 29 reactions and 9 genes.
The model file names no subsystems; reactions are grouped by the subsystem or pathway that their identifiers have in BiGG, VMH, KEGG or MetaCyc, so a group may be only a fragment of its pathway.

1. biotin-carboxyl-carrier-protein:carbon-dioxide ligase (ADP-forming), EC 6.3.4.14
   ATP + H2CO3 + Holo-[carboxylase] ⇌ ADP + Phosphate + H+ + Carboxybiotin-carboxyl-carrier protein  (cytosol)
   Genes: NMB1860 and NMB1861
   KEGG R04385

2. Dodecanoyl-[acyl-carrier protein]:malonyl-CoA C-acyltransferase(decarboxylating, oxoacyl- and enoyl-reducing), EC 1.3.1.9, 2.3.1.86
   NADH + 2 H+ + (2E)-Dodecenoyl-[acp] → NAD + Dodecanoyl-ACP  (cytosol)
   Genes: NMB0336
   KEGG R04724

3. dodecanoyl-[acyl-carrier-protein]:malonyl-[acyl-carrier-protein] C-acyltransferase (decarboxylating), EC 2.3.1.179, 2.3.1.180, 2.3.1.41
   Dodecanoyl-ACP + Malonyl-acyl-carrierprotein- → CO2 + 3-oxotetradecanoyl-acp + ACP  (cytosol)
   Genes: NMB0219 and NMB1916
   KEGG R04726

4. (3R)-3-Hydroxytetradecanoyl-[acyl-carrier-protein]:NADP+ oxidoreductase, EC 1.1.1.100, 2.3.1.85, 2.3.1.86
   NADP + HMA ⇌ NADPH + 3-oxotetradecanoyl-acp  (cytosol)
   Genes: NMB1921
   KEGG R04566

5. [Acyl-carrier-protein] acetyltransferase
   CoA + H+ + hexadecanoyl-acp ⇌ Palmitoyl-CoA + ACP  (cytosol)
   Genes: NMB1918

6. Malonyl-CoA:[acyl-carrier-protein] S-malonyltransferase, EC 2.3.1.39, 2.3.1.85, 2.3.1.86
   H+ + Malonyl-CoA + ACP ⇌ CoA + Malonyl-acyl-carrierprotein-  (cytosol)
   Genes: NMB1918
   KEGG R01626

7. butyryl-[acyl-carrier protein]:malonyl-[acyl-carrier-protein] C-acyltransferase (decarboxylating), EC 2.3.1.179, 2.3.1.180, 2.3.1.41
   Butyryl-ACP + Malonyl-acyl-carrierprotein- → CO2 + 3-Oxohexanoyl-[acp] + ACP  (cytosol)
   Genes: NMB0219 and NMB1916
   KEGG R04952

8. (3R)-3-Hydroxyhexanoyl-[acyl-carrier-protein]:NADP+ oxidoreductase, EC 1.1.1.100, 2.3.1.85, 2.3.1.86
   NADP + D-3-Hydroxyhexanoyl-[acp] ⇌ NADPH + 3-Oxohexanoyl-[acp]  (cytosol)
   Genes: NMB1921
   KEGG R04953

9. acetyl-CoA:[acyl-carrier-protein] S-acetyltransferase, EC 2.3.1.179, 2.3.1.180, 2.3.1.38
   Acetyl-CoA + ACP ⇌ CoA + Acetyl-ACP  (cytosol)
   Genes: NMB0219 and NMB1916
   KEGG R01624

10. Acyl-[acyl-carrier-protein]:malonyl-[acyl-carrier-protein] C-acyltransferase (decarboxylating), EC 2.3.1.179, 2.3.1.180, 2.3.1.41
   Malonyl-acyl-carrierprotein- + Acetyl-ACP → CO2 + Acetoacetyl-ACP + ACP  (cytosol)
   Genes: NMB0219 and NMB1916
   KEGG R04355

11. (3R)-3-Hydroxybutanoyl-[acyl-carrier protein]:NADP+ oxidoreductase, EC 1.1.1.100, 2.3.1.85, 2.3.1.86
   NADP + (R)-3-Hydroxybutanoyl-[acyl-carrier protein] ⇌ NADPH + Acetoacetyl-ACP  (cytosol)
   Genes: NMB1921
   KEGG R04533

12. fatty-acyl-ACP synthase (n-C14:0ACP), mitochondrial
   H2O + 2 NADP + CO2 + Myristoyl-ACP + ACP → 2 NADPH + 2 H+ + Dodecanoyl-ACP + Malonyl-acyl-carrierprotein-  (cytosol)

13. hexanoyl-[acyl-carrier protein]:malonyl-[acyl-carrier-protein] C-acyltransferase (decarboxylating), EC 2.3.1.179, 2.3.1.180, 2.3.1.41
   H+ + Hexanoyl-ACP + Malonyl-acyl-carrierprotein- → CO2 + 3-oxooctanoyl-acp + ACP  (cytosol)
   Genes: NMB0219 and NMB1916
   KEGG R04957

14. (3R)-3-Hydroxyoctanoyl-[acyl-carrier-protein]:NADP+ oxidoreductase, EC 1.1.1.100, 2.3.1.85, 2.3.1.86
   NADP + (R)-3-Hydroxyoctanoyl-[acyl-carrier protein] ⇌ NADPH + H+ + 3-oxooctanoyl-acp  (cytosol)
   Genes: NMB1921
   KEGG R04536

15. Decanoyl-[acyl-carrier protein]:malonyl-[acyl-carrier-protein] C-acyltransferase (decarboxylating), EC 2.3.1.179, 2.3.1.180, 2.3.1.41
   Decanoyl-ACP + Malonyl-acyl-carrierprotein- → CO2 + 3-oxododecanoyl-acp + ACP  (cytosol)
   Genes: NMB0219 and NMB1916
   KEGG R04963

16. (3R)-3-Hydroxydodecanoyl-[acyl-carrier-protein]:NADP+ oxidoreductase, EC 1.1.1.100, 2.3.1.85, 2.3.1.86
   NADP + D-3-Hydroxydodecanoyl-[acp] ⇌ NADPH + 3-oxododecanoyl-acp  (cytosol)
   Genes: NMB1921
   KEGG R04964

17. Tetradecanoyl-[acyl-carrier protein]:malonyl-[acyl-carrier-protein] C-acyltransferase (decarboxylating), EC 2.3.1.179, 2.3.1.180, 2.3.1.41
   Myristoyl-ACP + Malonyl-acyl-carrierprotein- → CO2 + 3-oxohexadecanoyl-acp + ACP  (cytosol)
   Genes: NMB0219 and NMB1916
   KEGG R04968

18. (3R)-3-Hydroxypalmitoyl-[acyl-carrier-protein]:NADP+ oxidoreductase, EC 1.1.1.100, 2.3.1.85, 2.3.1.86
   NADP + R-3-hydroxypalmitoyl-acyl-carrierprotein- ⇌ NADPH + 3-oxohexadecanoyl-acp  (cytosol)
   Genes: NMB1921
   KEGG R04543

19. Octanoyl-[acyl-carrier protein]:malonyl-[acyl-carrier-protein] C-acyltransferase (decarboxylating), EC 2.3.1.179, 2.3.1.180, 2.3.1.41
   Octanoyl-ACP + Malonyl-acyl-carrierprotein- → CO2 + 3-oxodecanoyl-acp + ACP  (cytosol)
   Genes: NMB0219 and NMB1916
   KEGG R04960

20. (3R)-3-Hydroxydecanoyl-[acyl-carrier-protein]:NADP+ oxidoreductase, EC 1.1.1.100, 2.3.1.85, 2.3.1.86
   NADP + (R)-3-Hydroxydecanoyl-[acyl-carrier protein] ⇌ NADPH + H+ + 3-oxodecanoyl-acp  (cytosol)
   Genes: NMB1921
   KEGG R04534

21. Decanoyl-[acyl-carrier protein]:malonyl-CoA C-acyltransferase(decarboxylating, oxoacyl- and enoyl-reducing), EC 1.3.1.9, 2.3.1.86
   NADH + 2 H+ + (2E)-Decenoyl-[acp] → NAD + Decanoyl-ACP  (cytosol)
   Genes: NMB0336
   KEGG R04961

22. Butyryl-[acyl-carrier protein]:malonyl-CoA C-acyltransferase(decarboxylating, oxoacyl- and enoyl-reducing), EC 1.3.1.9, 2.3.1.86
   NADH + 2 H+ + But-2-enoyl-[acyl-carrier protein] → NAD + Butyryl-ACP  (cytosol)
   Genes: NMB0336
   KEGG R04429

23. rxn07579, EC 1.3.1.-, 1.3.1.9
   NADH + H+ + (2E)-Octadecenoyl-[acp] ⇌ NAD + Stearoyl-[acyl-carrier protein]  (cytosol)
   Genes: NMB0336
   KEGG R07765

24. fatty-acid--CoA ligase (hexadecenoate), peroxisomal
   ATP + CoA + hexadecenoate → PPi + AMP + Hexadecenoyl-CoA  (cytosol)
   Genes: NMB1555 and NMB1276

25. Octanoyl-[acyl-carrier protein]:malonyl-CoA C-acyltransferase(decarboxylating, oxoacyl- and enoyl-reducing), EC 1.3.1.9, 2.3.1.86
   NADH + H+ + (2E)-Octenoyl-[acp] → NAD + Octanoyl-ACP  (cytosol)
   Genes: NMB0336
   KEGG R04958

26. Palmitate:CoA ligase (AMP-forming), EC 6.2.1.3
   ATP + CoA + Palmitate → PPi + AMP + H+ + Palmitoyl-CoA  (cytosol)
   Genes: NMB1555 and NMB1276
   KEGG R01280

27. Hexadecanoyl-[acyl-carrier protein]:malonyl-CoA C-acyltransferase(decarboxylating, oxoacyl- and enoyl-reducing), EC 1.3.1.9, 2.3.1.86
   NADH + H+ + (2E)-Hexadecenoyl-[acp] → NAD + hexadecanoyl-acp  (cytosol)
   Genes: NMB0336
   KEGG R04969

28. Tetradecanoyl-[acyl-carrier protein]:malonyl-CoA C-acyltransferase(decarboxylating, oxoacyl- and enoyl-reducing), EC 1.3.1.9, 2.3.1.86
   NADH + 2 H+ + (2E)-Tetradecenoyl-[acp] → NAD + Myristoyl-ACP  (cytosol)
   Genes: NMB0336
   KEGG R04966

29. Hexanoyl-[acyl-carrier protein]:malonyl-CoA C-acyltransferase(decarboxylating, oxoacyl- and enoyl-reducing), EC 1.3.1.9, 2.3.1.86
   NADH + H+ + (2E)-Hexenoyl-[acp] → NAD + Hexanoyl-ACP  (cytosol)
   Genes: NMB0336
   KEGG R04955

Subsystem: Fatty acid biosynthesis